A KEGG organism pathway
Organism: Staphylococcus aureus subsp. aureus ST398 (MRSA) (Prokaryotes > Bacteria > Bacilli > Staphylococcus)
The steps and any description are KEGG's general ones. This genome's genes are matched to them by orthology.

Reactions
  D-Ribose 5-phosphate + D-Glyceraldehyde 3-phosphate + L-Glutamine => Pyridoxal phosphate. D-Ribose 5-phosphate + D-Glyceraldehyde 3-phosphate + L-Glutamine <=> Pyridoxal phosphate + L-Glutamate + 3 H2O + Orthophosphate (R10089, EC 4.3.3.6). Catalysed by pyridoxal 5'-phosphate synthase pdxS subunit: SAPIG0594; pyridoxal 5'-phosphate synthase pdxT subunit: SAPIG0595.
  O-Phospho-4-hydroxy-L-threonine => 4-Hydroxy-L-threonine. O-Phospho-4-hydroxy-L-threonine + H2O <=> 4-Hydroxy-L-threonine + Orthophosphate (R05086, EC 4.2.3.1). Catalysed by threonine synthase: thrC (SAPIG1331).
  Pyridoxal => Pyridoxal phosphate. ATP + Pyridoxal <=> ADP + Pyridoxal phosphate (R00174, EC 2.7.1.35). Catalysed by pyridoxine kinase: thiD (SAPIG0654).
  Pyridoxine => Pyridoxine phosphate. ATP + Pyridoxine <=> ADP + Pyridoxine phosphate (R01909, EC 2.7.1.35). Catalysed by pyridoxine kinase: thiD.
  Pyridoxamine => Pyridoxamine phosphate. ATP + Pyridoxamine <=> ADP + Pyridoxamine phosphate (R02493, EC 2.7.1.35). Catalysed by pyridoxine kinase: thiD.

This pathway is Vitamin B6 metabolism - Staphylococcus aureus subsp. aureus ST398 (MRSA).
KEGG pathway sug00750
Class: Metabolism > Metabolism of cofactors and vitamins

Modules complete in this genome
  Pyridoxal phosphate biosynthesis, R5P + glyceraldehyde-3P + glutamine => pyridoxal-P (M00916)
